One subsystem of AGORA2 Cutibacterium acnes C1, a genome-scale metabolic model of Cutibacterium acnes C1, version 2.01: 459 reactions and 114 genes (part 3 of 3).

- Ammonium [extracellular space] <=> Ammonium [cytosol]. Transport of Ammonium ion (EC 3.2.1.18), no gene assigned.
- Nitrite [cytosol] + Nitrate [extracellular space] => Nitrite [extracellular space] + Nitrate [cytosol]. nitrate transport in via nitrite antiport, encoded by 1234380.3.545_9.peg.
- Nisoldipine (M5) Glucuronide [extracellular space] => Nisoldipine (M5) Glucuronide [cytosol]. transport of D-Glucuronate Nisoldipine (M5) Glucuronide, encoded by 1234380.3.2473_58.peg.
- Nisoldipine (M5) [cytosol] => Nisoldipine (M5) [extracellular space]. beta-glucuronidase reaction product export Nisoldipine (M5), no gene assigned.
- Norverapamil Glucuronide [extracellular space] => Norverapamil Glucuronide [cytosol]. transport of D-Glucuronate Norverapamil Glucuronide, encoded by 1234380.3.2473_58.peg.
- Norverapamil [cytosol] => Norverapamil [extracellular space]. beta-glucuronidase reaction product export Norverapamil, no gene assigned.
- N-Hydroxylated Phenacetin Glucuronide [extracellular space] => N-Hydroxylated Phenacetin Glucuronide [cytosol]. transport of D-Glucuronate N-Hydroxylated Phenacetin Glucuronide, encoded by 1234380.3.2473_58.peg.
- N-Hydroxylated Phenacetin [cytosol] => N-Hydroxylated Phenacetin [extracellular space]. beta-glucuronidase reaction product export N-Hydroxylated Phenacetin, no gene assigned.
- O2 [extracellular space] => O2 [cytosol]. O2 transport in via diffusion, no gene assigned.
- O-Desmethylepigalantamine Glucuronide [extracellular space] => O-Desmethylepigalantamine Glucuronide [cytosol]. transport of D-Glucuronate O-Desmethylepigalantamine Glucuronide, encoded by 1234380.3.2473_58.peg.
- O-Desmethylepigalantamine [cytosol] => O-Desmethylepigalantamine [extracellular space]. beta-glucuronidase reaction product export O-Desmethylepigalantamine, no gene assigned.
- O-Desmethylgalantamine Glucuronide [extracellular space] => O-Desmethylgalantamine Glucuronide [cytosol]. transport of D-Glucuronate O-Desmethylgalantamine Glucuronide, encoded by 1234380.3.2473_58.peg.
- O-Desmethylgalantamine [cytosol] => O-Desmethylgalantamine [extracellular space]. beta-glucuronidase reaction product export O-Desmethylgalantamine, no gene assigned.
- Etravarine Monohydroxylated Glucuronide (M7) [extracellular space] => Etravarine Monohydroxylated Glucuronide (M7) [cytosol]. transport of D-Glucuronate Etravarine Monohydroxylated Glucuronide (M7), encoded by 1234380.3.2473_58.peg.
- Etravarine Monohydroxylated (M1, M2, M3) [cytosol] => Etravarine Monohydroxylated (M1, M2, M3) [extracellular space]. beta-glucuronidase reaction product export Etravarine Monohydroxylated (M1  M2  M3), no gene assigned.
- Phenobarbital O-Glucuronide [extracellular space] => Phenobarbital O-Glucuronide [cytosol]. transport of D-Glucuronate Phenobarbital O-Glucuronide, encoded by 1234380.3.2473_58.peg.
- P-Hydroxyphenobarbital [cytosol] => P-Hydroxyphenobarbital [extracellular space]. beta-glucuronidase reaction product export P-Hydroxyphenobarbital, no gene assigned.
- oxalate(2-) [cytosol] => oxalate(2-) [extracellular space]. Oxalate secretion by diffusion, no gene assigned.
- ATP [cytosol] + H2O [cytosol] + Lead [cytosol] => ADP [cytosol] + H+ [cytosol] + Lead [extracellular space] + phosphate [cytosol]. Lead (Pb+2) ABC transporter, encoded by PAC1_RS03535 or PAC1_RS11325.
- H+ [extracellular space] + L-phenylalanine [extracellular space] <=> H+ [cytosol] + L-phenylalanine [cytosol]. L-phenylalanine reversible transport via proton symport, encoded by 1234380.3.2155_17.peg.
- 3-(3-Hydroxyphenyl)Propionate Glucuronide [extracellular space] => 3-(3-Hydroxyphenyl)Propionate Glucuronide [cytosol]. transport of D-Glucuronate 3-(3-hydroxyphenyl)propionate glucuronide, encoded by 1234380.3.2473_58.peg.
- p-hydroxyphenylpropionic acid [cytosol] => p-hydroxyphenylpropionic acid [extracellular space]. beta-glucuronidase reaction product export 3-(3-hydroxyphenyl)propionate, no gene assigned.
- Phenacetin Glucuronide [extracellular space] => Phenacetin Glucuronide [cytosol]. transport of D-Glucuronate Phenacetin Glucuronide, encoded by 1234380.3.2473_58.peg.
- Pimelate [extracellular space] <=> Pimelate [cytosol]. pimelate transport via diffusion, reversible, no gene assigned.
- ATP [cytosol] + H2O [cytosol] + phosphate [extracellular space] => ADP [cytosol] + H+ [cytosol] + 2 phosphate [cytosol]. phosphate transport via ABC system (EC 3.6.3.27), encoded by PAC1_RS01765 and PAC1_RS01750 and PAC1_RS01760 and PAC1_RS01755.
- H+ [extracellular space] + phosphate [extracellular space] <=> H+ [cytosol] + phosphate [cytosol]. Transport of Orthophosphate (EC 3.2.1.18), encoded by PAC1_RS10325.
- Sodium [extracellular space] + (R)-Pantothenate [extracellular space] => Sodium [cytosol] + (R)-Pantothenate [cytosol]. Pantothenate sodium symporter, no gene assigned.
- H+ [cytosol] + Propionate [cytosol] <=> H+ [extracellular space] + Propionate [extracellular space]. Propionate transport via proton symport reversible, no gene assigned.
- Diphosphate [cytosol] => Diphosphate [extracellular space]. Diphosphate exporter, encoded by PAC1_RS10325.
- Probenecid Acyl Beta-D-Glucuronide [extracellular space] => Probenecid Acyl Beta-D-Glucuronide [cytosol]. transport of D-Glucuronate Probenecid Acyl Beta-D-Glucuronide, encoded by 1234380.3.2473_58.peg.
- Probenecid [cytosol] => Probenecid [extracellular space]. beta-glucuronidase reaction product export Probenecid, no gene assigned.
- Prontosil Glucuronide [extracellular space] => Prontosil Glucuronide [cytosol]. transport of D-Glucuronate Prontosil Glucuronide, encoded by 1234380.3.2473_58.peg.
- Prontosil [cytosol] => Prontosil [extracellular space]. beta-glucuronidase reaction product export Prontosil, no gene assigned.
- Propranolol Glucuronide [extracellular space] => Propranolol Glucuronide [cytosol]. transport of D-Glucuronate Propranolol Glucuronide, encoded by 1234380.3.2473_58.peg.
- Propranolol [cytosol] => Propranolol [extracellular space]. beta-glucuronidase reaction product export Propranolol, no gene assigned.
- ATP [cytosol] + H2O [cytosol] + L-proline [extracellular space] => ADP [cytosol] + H+ [cytosol] + phosphate [cytosol] + L-proline [cytosol]. L-proline transport via ABC system, encoded by (PAC1_RS07665 or PAC1_RS02060) or PAC1_RS02045.
- Paroxetine Mii Glucuronide [extracellular space] => Paroxetine Mii Glucuronide [cytosol]. transport of D-Glucuronate Paroxetine Mii Glucuronide, encoded by 1234380.3.2473_58.peg.
- Paroxetine Mii [cytosol] => Paroxetine Mii [extracellular space]. beta-glucuronidase reaction product export Paroxetine Mii, no gene assigned.
- Paroxetine Mi Glucuronide [extracellular space] => Paroxetine Mi Glucuronide [cytosol]. transport of D-Glucuronate Paroxetine Mi Glucuronide, encoded by 1234380.3.2473_58.peg.
- Paroxetine Mi [cytosol] => Paroxetine Mi [extracellular space]. beta-glucuronidase reaction product export Paroxetine Mi, no gene assigned.
- pitavastatin-glucuronide [extracellular space] => pitavastatin-glucuronide [cytosol]. transport of D-Glucuronate pitavastatin-glucuronide, encoded by 1234380.3.2473_58.peg.
- pitavastatin [cytosol] => pitavastatin [extracellular space]. beta-glucuronidase reaction product export pitavastatin, no gene assigned.
- pravastatin glucuronide [extracellular space] => pravastatin glucuronide [cytosol]. transport of D-Glucuronate pravastatin glucuronide, encoded by 1234380.3.2473_58.peg.
- pravastatin [cytosol] => pravastatin [extracellular space]. beta-glucuronidase reaction product export pravastatin, no gene assigned.
- ATP [cytosol] + H2O [cytosol] + Pyridoxine [extracellular space] => ADP [cytosol] + H+ [cytosol] + phosphate [cytosol] + Pyridoxine [cytosol]. Pyridoxine transport via ECF transporter, no gene assigned.
- Lactam N-Glucuronide Of R406 [extracellular space] => Lactam N-Glucuronide Of R406 [cytosol]. transport of D-Glucuronate Lactam N-Glucuronide Of R406, encoded by 1234380.3.2473_58.peg.
- R406 [cytosol] => R406 [extracellular space]. beta-glucuronidase reaction product export R406, no gene assigned.
- Glucuronide R529 [extracellular space] => Glucuronide R529 [cytosol]. transport of D-Glucuronate Glucuronide R529, encoded by 1234380.3.2473_58.peg.
- R529 [cytosol] => R529 [extracellular space]. beta-glucuronidase reaction product export R529, no gene assigned.
- regorafenib-N-ß-glucuronide [extracellular space] => regorafenib-N-ß-glucuronide [cytosol]. Transport of regorafenib-glucuronide, encoded by 1234380.3.2473_58.peg.
- Regorafenib [cytosol] => Regorafenib [extracellular space]. beta-glucuronidase reaction product export regorafenib, no gene assigned.
- Repaglinide Acyl-Beta-D-Glucuronide [extracellular space] => Repaglinide Acyl-Beta-D-Glucuronide [cytosol]. transport of D-Glucuronate Repaglinide Acyl-Beta-D-Glucuronide, encoded by 1234380.3.2473_58.peg.
- Repaglinide [cytosol] => Repaglinide [extracellular space]. beta-glucuronidase reaction product export Repaglinide, no gene assigned.
- SKF 104557 Carbamyl Glucuronide [extracellular space] => SKF 104557 Carbamyl Glucuronide [cytosol]. transport of D-Glucuronate SKF 104557 Carbamyl Glucuronide, encoded by 1234380.3.2473_58.peg.
- SKF 104557 (N-Despropyl Ropinirole) [cytosol] => SKF 104557 (N-Despropyl Ropinirole) [extracellular space]. beta-glucuronidase reaction product export SKF 104557  (N-Despropyl Ropinirole), no gene assigned.
- SKF 96990 Glucuronide [extracellular space] => SKF 96990 Glucuronide [cytosol]. transport of D-Glucuronate SKF 96990 Glucuronide, encoded by 1234380.3.2473_58.peg.
- SKF 96990 [cytosol] => SKF 96990 [extracellular space]. beta-glucuronidase reaction product export SKF 96990, no gene assigned.
- SKF 89124 Glucuronide [extracellular space] => SKF 89124 Glucuronide [cytosol]. transport of D-Glucuronate SKF 89124 Glucuronide, encoded by 1234380.3.2473_58.peg.
- Hydroxy Ropinirole [cytosol] => Hydroxy Ropinirole [extracellular space]. beta-glucuronidase reaction product export Hydroxy Ropinirole, no gene assigned.
- rosuvastatin-glucuronide [extracellular space] => rosuvastatin-glucuronide [cytosol]. transport of D-Glucuronate rosuvastatin-glucuronide, encoded by 1234380.3.2473_58.peg.
- rosuvastatin [cytosol] => rosuvastatin [extracellular space]. beta-glucuronidase reaction product export rosuvastatin, no gene assigned.
- R-6-Hydroxywarfarin Glucuronate [extracellular space] => R-6-Hydroxywarfarin Glucuronate [cytosol]. transport of D-Glucuronate R-6-Hydroxywarfarin Glucuronate, encoded by 1234380.3.2473_58.peg.
- R-6-Hydroxywarfarin [cytosol] => R-6-Hydroxywarfarin [extracellular space]. beta-glucuronidase reaction product export R-6-Hydroxywarfarin, no gene assigned.
- R-7-Hydroxy Warfarin Glucuronate [extracellular space] => R-7-Hydroxy Warfarin Glucuronate [cytosol]. transport of D-Glucuronate R-7-Hydroxy Warfarin Glucuronate, encoded by 1234380.3.2473_58.peg.
- R-7-Hydroxywarfarin [cytosol] => R-7-Hydroxywarfarin [extracellular space]. beta-glucuronidase reaction product export R-7-Hydroxywarfarin, no gene assigned.
- R-8-Hydroxywarfarin Glucuronate [extracellular space] => R-8-Hydroxywarfarin Glucuronate [cytosol]. transport of D-Glucuronate R-8-Hydroxywarfarin Glucuronate, encoded by 1234380.3.2473_58.peg.
- R-8-Hydroxywarfarin [cytosol] => R-8-Hydroxywarfarin [extracellular space]. beta-glucuronidase reaction product export R-8-Hydroxywarfarin, no gene assigned.
- Phosphoenolpyruvate [cytosol] + Salicin [extracellular space] => Pyruvate [cytosol] + Salicin 6-phosphate [cytosol]. salicin transport via PEP:Pyr PTS, encoded by unknown gene and PAC1_RS05715 and PAC1_RS05715 and PAC1_RS05715 and PAC1_RS01815.
- Phosphoenolpyruvate [cytosol] + D-glucitol [extracellular space] => Pyruvate [cytosol] + D-Sorbitol 6-phosphate [cytosol]. D sorbitol transport via PEPPyr PTS, encoded by PAC1_RS07695 and PAC1_RS07700 and unknown gene and (PAC1_RS01835 or PAC1_RS07705) and PAC1_RS01815.
- Sb-611855 (Intermediate Of M3) [cytosol] => Sb-611855 (Intermediate Of M3) [extracellular space]. beta-glucuronidase reaction product export Sb-611855 (Intermediate Of M3), no gene assigned.
- Sb_Y (Intermediate Of M4) [cytosol] => Sb_Y (Intermediate Of M4) [extracellular space]. beta-glucuronidase reaction product export Sb_Y (Intermediate Of M4), no gene assigned.
- SCH 488128 [extracellular space] => SCH 488128 [cytosol]. transport of D-Glucuronate SCH 488128, encoded by 1234380.3.2473_58.peg.
- SCH 57871 Glucuronide [extracellular space] => SCH 57871 Glucuronide [cytosol]. transport of D-Glucuronate SCH 57871 Glucuronide, encoded by 1234380.3.2473_58.peg.
- SCH 57871 [cytosol] => SCH 57871 [extracellular space]. beta-glucuronidase reaction product export SCH 57871, no gene assigned.
- Nw 1689 Acyl Glucuronide [extracellular space] => Nw 1689 Acyl Glucuronide [cytosol]. transport of D-Glucuronate Nw 1689 Acyl Glucuronide, encoded by 1234380.3.2473_58.peg.
- Nw 1689 (N-Dealkylated Safinamide) [cytosol] => Nw 1689 (N-Dealkylated Safinamide) [extracellular space]. beta-glucuronidase reaction product export Nw 1689 (N-Dealkylated Safinamide), no gene assigned.
- Sulfathiazole Glucuronide [extracellular space] => Sulfathiazole Glucuronide [cytosol]. transport of D-Glucuronate Sulfathiazole Glucuronide, encoded by 1234380.3.2473_58.peg.
- Sulfathiazole [cytosol] => Sulfathiazole [extracellular space]. beta-glucuronidase reaction product export Sulfathiazole, no gene assigned.
- simvastatin-acyl-glucuronide [extracellular space] => simvastatin-acyl-glucuronide [cytosol]. transport of D-Glucuronate simvastatin-acyl-glucuronide, encoded by 1234380.3.2473_58.peg.
- 2-Sulfamoylacetylphenol Glucuronide [extracellular space] => 2-Sulfamoylacetylphenol Glucuronide [cytosol]. transport of D-Glucuronate 2-Sulfamoylacetylphenol Glucuronide, encoded by 1234380.3.2473_58.peg.
- 2-Sulfamoylacetylphenol [cytosol] => 2-Sulfamoylacetylphenol [extracellular space]. beta-glucuronidase reaction product export 2-Sulfamoylacetylphenol, no gene assigned.
- simvastatin dihydroxy acid form [cytosol] => simvastatin dihydroxy acid form [extracellular space]. beta-glucuronidase reaction product export simvastatin dihydroxy acid form, no gene assigned.
- SN38 glucuronide [extracellular space] => SN38 glucuronide [cytosol]. transport of D-Glucuronate SN38 glucuronide, encoded by 1234380.3.2473_58.peg.
- SN-38 [cytosol] => SN-38 [extracellular space]. beta-glucuronidase reaction product export SN-38 (active metabolite of irinotecan), no gene assigned.
- H+ [extracellular space] + sulfate [extracellular space] <=> H+ [cytosol] + sulfate [cytosol]. sulfate transport in via proton symport, no gene assigned.
- ATP [cytosol] + H2O [cytosol] + Spermidine [extracellular space] => ADP [cytosol] + H+ [cytosol] + phosphate [cytosol] + Spermidine [cytosol]. spermidine transport via ABC system (EC 3.6.3.31), no gene assigned.
- Sulfinpyrazone Glucuronide [extracellular space] => Sulfinpyrazone Glucuronide [cytosol]. transport of D-Glucuronate Sulfinpyrazone Glucuronide, encoded by 1234380.3.2473_58.peg.
- Sulfinpyrazone Sulfone Glucuronide [extracellular space] => Sulfinpyrazone Sulfone Glucuronide [cytosol]. transport of D-Glucuronate Sulfinpyrazone Sulfone Glucuronide, encoded by 1234380.3.2473_58.peg.
- Sulfinpyrazone Sulfone [cytosol] => Sulfinpyrazone Sulfone [extracellular space]. beta-glucuronidase reaction product export Sulfinpyrazone Sulfone, no gene assigned.
- Sulfinpyrazone [cytosol] => Sulfinpyrazone [extracellular space]. beta-glucuronidase reaction product export Sulfinpyrazone, no gene assigned.
- Sitagliptin M3 (Ether Glucuronide Conjugate Of A Hydroxylated Derivative) [extracellular space] => Sitagliptin M3 (Ether Glucuronide Conjugate Of A Hydroxylated Derivative) [cytosol]. transport of D-Glucuronate Sitagliptin M3 (Ether Glucuronide Conjugate Of A Hydroxylated Derivative), encoded by 1234380.3.2473_58.peg.
- Sitagliptin M4 (N-Carbomyl Glucuronide Conjugate) [extracellular space] => Sitagliptin M4 (N-Carbomyl Glucuronide Conjugate) [cytosol]. transport of D-Glucuronate Sitagliptin M4 (N-Carbomyl Glucuronide Conjugate), encoded by 1234380.3.2473_58.peg.
- Sitagliptin [cytosol] => Sitagliptin [extracellular space]. beta-glucuronidase reaction product export Sitagliptin, no gene assigned.
- H+ [extracellular space] + Succinate [extracellular space] <=> H+ [cytosol] + Succinate [cytosol]. succinate transport via proton symport, no gene assigned.
- Phosphoenolpyruvate [cytosol] + Sucrose [extracellular space] => Pyruvate [cytosol] + Sucrose 6-phosphate [cytosol]. sucrose transport via PEP:Pyr PTS (EC 2.7.1.69), encoded by PAC1_RS01815 and unknown genes.
- S-4-Hydroxywarfarin Glucuronate [extracellular space] => S-4-Hydroxywarfarin Glucuronate [cytosol]. transport of D-Glucuronate S-4-Hydroxywarfarin Glucuronate, encoded by 1234380.3.2473_58.peg.
- S-4-Hydroxywarfarin [cytosol] => S-4-Hydroxywarfarin [extracellular space]. beta-glucuronidase reaction product export S-4-Hydroxywarfarin, no gene assigned.
- S-6-Hydroxywarfarin Glucuronate [extracellular space] => S-6-Hydroxywarfarin Glucuronate [cytosol]. transport of D-Glucuronate S-6-Hydroxywarfarin Glucuronate, encoded by 1234380.3.2473_58.peg.
- S-6-Hydroxywarfarin [cytosol] => S-6-Hydroxywarfarin [extracellular space]. beta-glucuronidase reaction product export S-6-Hydroxywarfarin, no gene assigned.
- N-(2-Methyl-3-Chlorophenyl)-Anthranilic Acid [extracellular space] => N-(2-Methyl-3-Chlorophenyl)-Anthranilic Acid [cytosol]. transport of D-Glucuronate N-(2-Methyl-3-Chlorophenyl)-Anthranilic Acid, encoded by 1234380.3.2473_58.peg.
- Troglitazone Glucuronide [extracellular space] => Troglitazone Glucuronide [cytosol]. transport of D-Glucuronate Troglitazone Glucuronide, encoded by 1234380.3.2473_58.peg.
- Troglitazone [cytosol] => Troglitazone [extracellular space]. beta-glucuronidase reaction product export Troglitazone, no gene assigned.
- H+ [cytosol] + Thiamin [extracellular space] <=> H+ [extracellular space] + Thiamin [cytosol]. Thiamine Transport in via Proton Antiport, encoded by PAC1_RS11160 or PAC1_RS03190.
- thiomethyl-sulphoxide-conjugate-acetaminophen [cytosol] => thiomethyl-sulphoxide-conjugate-acetaminophen [extracellular space]. beta-glucuronidase reaction product export thiomethyl-sulphoxide-conjugate-acetaminophen, no gene assigned.
- Tolfenamic Acid 1A [cytosol] => Tolfenamic Acid 1A [extracellular space]. beta-glucuronidase reaction product export Tolfenamic Acid 1A, no gene assigned.
- Tolfenamic Acid 1B [cytosol] => Tolfenamic Acid 1B [extracellular space]. beta-glucuronidase reaction product export Tolfenamic Acid 1B, no gene assigned.
- Tolfenamic Acid 1X [cytosol] => Tolfenamic Acid 1X [extracellular space]. beta-glucuronidase reaction product export Tolfenamic Acid 1X, no gene assigned.
- Tolfenamic Acid 2A [cytosol] => Tolfenamic Acid 2A [extracellular space]. beta-glucuronidase reaction product export Tolfenamic Acid 2A, no gene assigned.
- Tolfenamic Acid 2 [cytosol] => Tolfenamic Acid 2 [extracellular space]. beta-glucuronidase reaction product export Tolfenamic Acid 2, no gene assigned.
- Tolfenamic Acid 3 [cytosol] => Tolfenamic Acid 3 [extracellular space]. beta-glucuronidase reaction product export Tolfenamic Acid 3, no gene assigned.
- Tolfenamic Acid 4 [cytosol] => Tolfenamic Acid 4 [extracellular space]. beta-glucuronidase reaction product export Tolfenamic Acid 4, no gene assigned.
- N-(2-Hydroxymethyl-3-Chlorophenyl)-Anthranilic Acid [extracellular space] => N-(2-Hydroxymethyl-3-Chlorophenyl)-Anthranilic Acid [cytosol]. transport of D-Glucuronate N-(2-Hydroxymethyl-3-Chlorophenyl)-Anthranilic Acid, encoded by 1234380.3.2473_58.peg.
- N-(2-Hydroxymethyl-3-Chloro-4-Hydroxyphenyl)-Anthranilic Acid [extracellular space] => N-(2-Hydroxymethyl-3-Chloro-4-Hydroxyphenyl)-Anthranilic Acid [cytosol]. transport of D-Glucuronate N-(2-Hydroxymethyl-3-Chloro-4-Hydroxyphenyl)-Anthranilic Acid, encoded by 1234380.3.2473_58.peg.
- N-(2-Formyl-3-Chlorophenyl) Anthranilic Acid [extracellular space] => N-(2-Formyl-3-Chlorophenyl) Anthranilic Acid [cytosol]. transport of D-Glucuronate N-(2-Formyl-3-Chlorophenyl) Anthranilic Acid, encoded by 1234380.3.2473_58.peg.
- Tolfenamic Acid M4A [extracellular space] => Tolfenamic Acid M4A [cytosol]. transport of D-Glucuronate Tolfenamic Acid M4A, encoded by 1234380.3.2473_58.peg.
- N-(2-Methyl-3- Chloro-4-Hydroxyphenyl)-Anthranilic Acid [extracellular space] => N-(2-Methyl-3- Chloro-4-Hydroxyphenyl)-Anthranilic Acid [cytosol]. transport of D-Glucuronate N-(2-Methyl-3- Chloro-4-Hydroxyphenyl)-Anthranilic Acid, encoded by 1234380.3.2473_58.peg.
- Tolfenamic Acid M5A [extracellular space] => Tolfenamic Acid M5A [cytosol]. transport of D-Glucuronate Tolfenamic Acid M5A, encoded by 1234380.3.2473_58.peg.
- Tolfenamic Acid M5B [extracellular space] => Tolfenamic Acid M5B [cytosol]. transport of D-Glucuronate Tolfenamic Acid M5B, encoded by 1234380.3.2473_58.peg.
- N-(2-Carboxy-3-Chlorophenyl)-Anthranilic Acid [extracellular space] => N-(2-Carboxy-3-Chlorophenyl)-Anthranilic Acid [cytosol]. transport of D-Glucuronate N-(2-Carboxy-3-Chlorophenyl)-Anthranilic Acid, encoded by 1234380.3.2473_58.peg.
- N-(2-Methyl-3-Chloro-4-Metoxyphenyl)-Anthranilic Acid [extracellular space] => N-(2-Methyl-3-Chloro-4-Metoxyphenyl)-Anthranilic Acid [cytosol]. transport of D-Glucuronate N-(2-Methyl-3-Chloro-4-Metoxyphenyl)-Anthranilic Acid, encoded by 1234380.3.2473_58.peg.
- Tolfenamic Acid [cytosol] => Tolfenamic Acid [extracellular space]. beta-glucuronidase reaction product export Tolfenamic Acid, no gene assigned.
- Telmisartan Glucuronide [extracellular space] => Telmisartan Glucuronide [cytosol]. transport of D-Glucuronate Telmisartan Glucuronide, encoded by 1234380.3.2473_58.peg.
- Telmisartan [cytosol] => Telmisartan [extracellular space]. beta-glucuronidase reaction product export Telmisartan, no gene assigned.
- thiomethyl-conjugate-acetaminophen [cytosol] => thiomethyl-conjugate-acetaminophen [extracellular space]. beta-glucuronidase reaction product export thiomethyl-conjugate-acetaminophen, no gene assigned.
- Tolcapone N-Acetyl Amino Glucuronide [extracellular space] => Tolcapone N-Acetyl Amino Glucuronide [cytosol]. transport of D-Glucuronate Tolcapone N-Acetyl Amino Glucuronide, encoded by 1234380.3.2473_58.peg.
- Tolcapone N-Acetyl Amino Metabolite [cytosol] => Tolcapone N-Acetyl Amino Metabolite [extracellular space]. beta-glucuronidase reaction product export Tolcapone N-Acetyl Amino Metabolite, no gene assigned.
- Tolcapone Amine Glucuronide [extracellular space] => Tolcapone Amine Glucuronide [cytosol]. transport of D-Glucuronate Tolcapone Amine Glucuronide, encoded by 1234380.3.2473_58.peg.
- Tolcapone Amine Derivative [cytosol] => Tolcapone Amine Derivative [extracellular space]. beta-glucuronidase reaction product export Tolcapone Amine Derivative, no gene assigned.
- Tolcapone 3-Beta-D-Glucuronide [extracellular space] => Tolcapone 3-Beta-D-Glucuronide [cytosol]. transport of D-Glucuronate Tolcapone 3-Beta-D-Glucuronide, encoded by 1234380.3.2473_58.peg.
- Tolcapone [cytosol] => Tolcapone [extracellular space]. beta-glucuronidase reaction product export Tolcapone?è, no gene assigned.
- Tempol Hydroxylamine [cytosol] => Tempol Hydroxylamine [extracellular space]. beta-glucuronidase reaction product export Tempol Hydroxylamine, no gene assigned.
- Tempol 1-O-Glucuronide And 4-O-Glucoside [extracellular space] => Tempol 1-O-Glucuronide And 4-O-Glucoside [cytosol]. transport of D-Glucuronate Tempol 1-O-Glucuronide And 4-O-Glucoside, encoded by 1234380.3.2473_58.peg.
- Tempol 4-O-Glucuronide [extracellular space] => Tempol 4-O-Glucuronide [cytosol]. transport of D-Glucuronate Tempol 4-O-Glucuronide, encoded by 1234380.3.2473_58.peg.
- Tempol 4-O-Glucoside [cytosol] => Tempol 4-O-Glucoside [extracellular space]. beta-glucuronidase reaction product export Tempol 4-O-Glucoside, no gene assigned.
- Phosphoenolpyruvate [cytosol] + Trehalose [extracellular space] => Pyruvate [cytosol] + alpha,alpha-Trehalose 6-phosphate [cytosol]. trehalose transport via PEP:Pyr PTS (EC 2.7.1.69), encoded by PAC1_RS01815 and unknown genes.
- H+ [extracellular space] + L-tryptophan [extracellular space] <=> H+ [cytosol] + L-tryptophan [cytosol]. L-tryptophan reversible transport via proton symport, encoded by 1234380.3.2155_17.peg.
- thiomethyl-sulphoxide-acetaminophen-glucuronide [extracellular space] => thiomethyl-sulphoxide-acetaminophen-glucuronide [cytosol]. transport of D-Glucuronate thiomethyl-sulphoxide-acetaminophen-glucuronide, encoded by 1234380.3.2473_58.peg.
- H+ [extracellular space] + L-tyrosine [extracellular space] <=> H+ [cytosol] + L-tyrosine [cytosol]. L-tyrosine reversible transport via proton symport, encoded by 1234380.3.2155_17.peg.
- H+ [extracellular space] + uracil [extracellular space] <=> H+ [cytosol] + uracil [cytosol]. uracil transport in via proton symport reversible, encoded by (PAC1_RS03190 or PAC1_RS11160) or PAC1_RS02670.
- H+ [extracellular space] + L-valine [extracellular space] <=> H+ [cytosol] + L-valine [cytosol]. L-valine reversible transport via proton symport, encoded by PAC1_RS10230.
- 16-Glucuronide-estriol [extracellular space] => 16-Glucuronide-estriol [cytosol]. Transport of estriol-16-glucuronide, encoded by 1234380.3.2473_58.peg.
- Riboflavin [extracellular space] <=> Riboflavin [cytosol]. Postulated Transport Reaction, encoded by 1234380.3.1538.peg.
- L-arginine [extracellular space] + Ornithine [cytosol] <=> L-arginine [cytosol] + Ornithine [extracellular space]. Y+Lat2 Utilized Transport, encoded by 1234380.3.1103.peg or 1234380.3.627.peg.
- Chloride [extracellular space] <=> Chloride [cytosol]. Major Facilitator(MFS) TCDB:2.A.1.14.6, encoded by PAC1_RS11385 or WP_002515888.1 or WP_002519742.1 or PAC1_RS00395.
- H+ [extracellular space] + L-serine [extracellular space] => H+ [cytosol] + L-serine [cytosol]. Major Facilitator (Mfs) Tcdb:2.A.18.8.1, no gene assigned.
- L-serine [extracellular space] <=> L-serine [cytosol]. Major Facilitator (Mfs) Tcdb:2.A.1.44.1, encoded by 1234380.3.245_12.peg.
- ATP [cytosol] + Cu2+ [extracellular space] + H2O [cytosol] => ADP [cytosol] + Cu2+ [cytosol] + H+ [cytosol] + phosphate [cytosol]. Copper transport via ABC system (EC 3.6.3.4), encoded by PAC1_RS03535 or PAC1_RS11325.
- ATP [cytosol] + Cu2+ [cytosol] + H2O [cytosol] => ADP [cytosol] + Cu2+ [extracellular space] + H+ [cytosol] + phosphate [cytosol]. Copper export via ATPase (EC 3.6.3, 3.6.3.4), encoded by PAC1_RS03535 or PAC1_RS11325.
- Hesperetin 3-O-Glucuronide (Aglycone Of Hesperidin) [extracellular space] => Hesperetin 3-O-Glucuronide (Aglycone Of Hesperidin) [cytosol]. transport of D-Glucuronate Hesperetin 3-O-Glucuronide (Aglycone Of Hesperidin), encoded by 1234380.3.2473_58.peg.
- Hesperetin 3-O-Glucuronide (Aglycone Of Hesperidin) [cytosol] => Hesperetin 3-O-Glucuronide (Aglycone Of Hesperidin) [extracellular space]. beta-glucuronidase reaction product export Hesperetin 3-O-Glucuronide (Aglycone Of Hesperidin), no gene assigned.
- Hesperetin 7-O-Glucuronide (Aglycone Of Hesperidin) [extracellular space] => Hesperetin 7-O-Glucuronide (Aglycone Of Hesperidin) [cytosol]. transport of D-Glucuronate Hesperetin 7-O-Glucuronide (Aglycone Of Hesperidin), encoded by 1234380.3.2473_58.peg.
- Hesperetin 7-O-Glucuronide (Aglycone Of Hesperidin) [cytosol] => Hesperetin 7-O-Glucuronide (Aglycone Of Hesperidin) [extracellular space]. beta-glucuronidase reaction product export Hesperetin 7-O-Glucuronide (Aglycone Of Hesperidin), no gene assigned.
- ATP [cytosol] + H2O [cytosol] + magnesium [extracellular space] => ADP [cytosol] + H+ [cytosol] + magnesium [cytosol] + phosphate [cytosol]. magnesium transport via ABC system (EC 3.6.3.2), no gene assigned.
- magnesium [cytosol] <=> magnesium [extracellular space]. magnesium transport in/out via permease (no H+), encoded by (WP_015011693.1 or WP_002515179.1) or PAC1_RS08725.
- ATP [cytosol] + H2O [cytosol] + D-ribose [cytosol] => ADP [cytosol] + H+ [cytosol] + phosphate [cytosol] + D-ribose [extracellular space]. D-ribose transport out via ABC system, encoded by PAC1_RS00095 and PAC1_RS00080 and PAC1_RS00085 and PAC1_RS00075.
- ATP [cytosol] + H2O [cytosol] + D-ribose [extracellular space] => ADP [cytosol] + H+ [cytosol] + phosphate [cytosol] + D-ribose [cytosol]. D-ribose transport via ABC system (EC 3.6.3.17), encoded by PAC1_RS00085 and PAC1_RS00075 and PAC1_RS00095 and PAC1_RS00080.
- N-(2-Methyl-3-Chloro-5-Hydroxyphenyl)-Anthranilic Acid [extracellular space] => N-(2-Methyl-3-Chloro-5-Hydroxyphenyl)-Anthranilic Acid [cytosol]. transport of D-Glucuronate N-(2-Methyl-3-Chloro-5-Hydroxyphenyl)-Anthranilic Acid, encoded by 1234380.3.2473_58.peg.
- N-(2-Methyl-3-Chloro-5-Hydroxyphenyl)-Anthranilic Acid [cytosol] => N-(2-Methyl-3-Chloro-5-Hydroxyphenyl)-Anthranilic Acid [extracellular space]. beta-glucuronidase reaction product export N-(2-Methyl-3-Chloro-5-Hydroxyphenyl)-Anthranilic Acid, no gene assigned.

Subsystem: Transport, extracellular